Peptide metabolism in Escherichia coli 88 1042
Subsystem of AGORA2 Escherichia coli 88 1042, a genome-scale metabolic model of Escherichia coli 88 1042, version 2.01. It holds 18 reactions and 11 genes.

reaction | equation | compartment | EC | gene rule | PMID
ALAASP1c: Hydrolysis of L-alanyl-L-aspartate | L-alanyl-L-aspartate + H2O <-> L-alanine + L-aspartate | cytosol | 3.4.11.23 | (EC881042_RS23255 or WP_001018194.1) or EC881042_RS00390 or EC881042_RS09750 or EC881042_RS19070 or EC881042_RS22720 or (EC881042_RS28000 or EC881042_RS27995) or (WP_000133587.1 or EC881042_RS08875) or (EC881042_RS27995 or EC881042_RS28000 or EC881042_RS24440) | -
ALAGLN1c: Hydrolysis of L-alanyl-L-glutamine | L-alanyl-L-glutamine + H2O <-> L-alanine + L-glutamine | cytosol | 3.4.11.23 | (WP_001018194.1 or EC881042_RS23255) or EC881042_RS00390 or EC881042_RS09750 or EC881042_RS19070 or EC881042_RS22720 or (EC881042_RS27995 or EC881042_RS28000) or (WP_000133587.1 or EC881042_RS08875) or (EC881042_RS27995 or EC881042_RS28000 or EC881042_RS24440) | -
ALAGLU1c: Hydrolysis of L-alanyl-L-glutamate | L-alanyl-L-glutamate + H2O <-> L-alanine + L-glutamate | cytosol | 3.4.11.23 | (WP_001018194.1 or EC881042_RS23255) or EC881042_RS00390 or EC881042_RS09750 or EC881042_RS19070 or EC881042_RS22720 or (EC881042_RS28000 or EC881042_RS27995) or (EC881042_RS08875 or WP_000133587.1) or (EC881042_RS27995 or EC881042_RS24440 or EC881042_RS28000) | -
ALAGLY1c: Hydrolysis of L-alanylglycine | L-alanylglycine + H2O <-> L-alanine + Glycine | cytosol | 3.4.11.23 | (WP_001018194.1 or EC881042_RS23255) or EC881042_RS00390 or EC881042_RS09750 or EC881042_RS19070 or EC881042_RS22720 or (EC881042_RS27995 or EC881042_RS28000) or (WP_000133587.1 or EC881042_RS08875) or (EC881042_RS24440 or EC881042_RS28000 or EC881042_RS27995) | -
ALAHIS1c: Hydrolysis of L-alanyl-L-histidine | L-alanyl-L-histidine + H2O <-> L-alanine + L-histidine | cytosol | 3.4.11.23 | (WP_001018194.1 or EC881042_RS23255) or EC881042_RS00390 or EC881042_RS09750 or EC881042_RS19070 or EC881042_RS22720 or (EC881042_RS28000 or EC881042_RS27995) or (WP_000133587.1 or EC881042_RS08875) or (EC881042_RS27995 or EC881042_RS24440 or EC881042_RS28000) | -
ALALEU1c: Hydrolysis of L-alanyl-L-leucine | L-alanyl-L-leucine + H2O <-> L-alanine + L-leucine | cytosol | 3.4.11.23 | (EC881042_RS23255 or WP_001018194.1) or EC881042_RS00390 or EC881042_RS09750 or EC881042_RS19070 or EC881042_RS22720 or (EC881042_RS28000 or EC881042_RS27995) or (EC881042_RS08875 or WP_000133587.1) or (EC881042_RS24440 or EC881042_RS28000 or EC881042_RS27995) | -
ALATHR1c: Hydrolysis of L-alanyl-L-threonine | L-alanyl-L-threonine + H2O <-> L-alanine + L-threonine | cytosol | 3.4.11.23 | (WP_001018194.1 or EC881042_RS23255) or EC881042_RS00390 or EC881042_RS09750 or EC881042_RS19070 or EC881042_RS22720 or (EC881042_RS28000 or EC881042_RS27995) or (EC881042_RS08875 or WP_000133587.1) or (EC881042_RS27995 or EC881042_RS28000 or EC881042_RS24440) | -
METALA1c: Hydrolysis of L-methionyl-L-alanine | H2O + L-methionyl-L-alanine <-> L-alanine + L-methionine | cytosol | 3.4.11.23 | (WP_001018194.1 or EC881042_RS23255) or EC881042_RS00390 or EC881042_RS09750 or EC881042_RS19070 or EC881042_RS22720 or (EC881042_RS28000 or EC881042_RS27995) or (EC881042_RS08875 or WP_000133587.1) or (EC881042_RS27995 or EC881042_RS28000 or EC881042_RS24440) | -
GLYMET1c: Hydrolysis of Glycyl-L-methionine | Glycyl-L-methionine + H2O <-> Glycine + L-methionine | cytosol | 3.4.11.23 | (EC881042_RS23255 or WP_001018194.1) or EC881042_RS00390 or EC881042_RS09750 or EC881042_RS19070 or EC881042_RS22720 or (EC881042_RS28000 or EC881042_RS27995) or (WP_000133587.1 or EC881042_RS08875) or (EC881042_RS27995 or EC881042_RS28000 or EC881042_RS24440) | -
GLYASN1c: Hydrolysis of Glycyl-L-asparagine | Glycyl-L-asparagine + H2O <-> L-asparagine + Glycine | cytosol | 3.4.11.23 | (WP_001018194.1 or EC881042_RS23255) or EC881042_RS00390 or EC881042_RS09750 or EC881042_RS19070 or EC881042_RS22720 or (EC881042_RS27995 or EC881042_RS28000) or (EC881042_RS08875 or WP_000133587.1) or (EC881042_RS28000 or EC881042_RS24440 or EC881042_RS27995) | -
GLYASP1c: Hydrolysis of Glycyl-L-aspartate | Glycyl-L-aspartate + H2O <-> L-aspartate + Glycine | cytosol | 3.4.11.23 | (WP_001018194.1 or EC881042_RS23255) or EC881042_RS00390 or EC881042_RS09750 or EC881042_RS19070 or EC881042_RS22720 or (EC881042_RS28000 or EC881042_RS27995) or (WP_000133587.1 or EC881042_RS08875) or (EC881042_RS27995 or EC881042_RS28000 or EC881042_RS24440) | -
GLYGLN1c: Hydrolysis of Glycyl-L-glutamine | Glycyl-L-glutamine + H2O <-> L-glutamine + Glycine | cytosol | 3.4.11.23 | (EC881042_RS23255 or WP_001018194.1) or EC881042_RS00390 or EC881042_RS09750 or EC881042_RS19070 or EC881042_RS22720 or (EC881042_RS27995 or EC881042_RS28000) or (EC881042_RS08875 or WP_000133587.1) or (EC881042_RS24440 or EC881042_RS28000 or EC881042_RS27995) | -
GLYGLU1c: Hydrolysis of Glycyl-L-glutamate | Glycyl-L-glutamate + H2O <-> L-glutamate + Glycine | cytosol | 3.4.11.23 | (EC881042_RS23255 or WP_001018194.1) or EC881042_RS00390 or EC881042_RS09750 or EC881042_RS19070 or EC881042_RS22720 or (EC881042_RS27995 or EC881042_RS28000) or (WP_000133587.1 or EC881042_RS08875) or (EC881042_RS24440 or EC881042_RS28000 or EC881042_RS27995) | -
GLYLEUHYDROc: Hydrolysis of Glycylleucine | Glycylleucine + H2O <-> Glycine + L-leucine | cytosol | 3.4.11.2 | (EC881042_RS23255 or WP_001018194.1) or EC881042_RS00390 or EC881042_RS09750 or EC881042_RS19070 or EC881042_RS22720 or (EC881042_RS28000 or EC881042_RS27995) or (WP_000133587.1 or EC881042_RS08875) or (EC881042_RS27995 or EC881042_RS28000 or EC881042_RS24440) | -
GLYPHEHYc: Hydrolysis of Glycylphenylalanine | Glycylphenylalanine + H2O <-> Glycine + L-phenylalanine | cytosol | 3.4.11.2 | (EC881042_RS23255 or WP_001018194.1) or EC881042_RS00390 or EC881042_RS09750 or EC881042_RS19070 or EC881042_RS22720 or (EC881042_RS28000 or EC881042_RS27995) or (EC881042_RS08875 or WP_000133587.1) or (EC881042_RS28000 or EC881042_RS24440 or EC881042_RS27995) | -
GLYPROPRO1c: Hydrolysis of Prolylglycine | Glycylproline + H2O <-> Glycine + L-proline | cytosol | 3.4.13.18 | (EC881042_RS23255 or WP_001018194.1) or EC881042_RS00390 or EC881042_RS09750 or EC881042_RS19070 or EC881042_RS22720 or (EC881042_RS27995 or EC881042_RS28000) or (EC881042_RS08875 or WP_000133587.1) or (EC881042_RS27995 or EC881042_RS24440 or EC881042_RS28000) | -
GLYTYR1c: Hydrolysis of Glycyl-L-tyrosine | Glycyl-L-tyrosine + H2O <-> Glycine + L-tyrosine | cytosol | 3.4.11.23 | (EC881042_RS23255 or WP_001018194.1) or EC881042_RS00390 or EC881042_RS09750 or EC881042_RS19070 or EC881042_RS22720 or (EC881042_RS27995 or EC881042_RS28000) or (EC881042_RS08875 or WP_000133587.1) or (EC881042_RS28000 or EC881042_RS24440 or EC881042_RS27995) | -
AMPTASEGC: Gly-Cys aminopeptidase | Gly-Cys + H2O -> L-cysteine + Glycine | cytosol | - | (WP_001018194.1 or EC881042_RS23255) or EC881042_RS00390 or EC881042_RS09750 or EC881042_RS19070 or EC881042_RS22720 or (EC881042_RS28000 or EC881042_RS27995) or (WP_000133587.1 or EC881042_RS08875) or (EC881042_RS28000 or EC881042_RS24440 or EC881042_RS27995) | -